BiGGr 1441627_14: Cofactor and Prosthetic Group Biosynthesis
Organism: Escherichia coli str. Sanji (genome 1441627.14)
145 reactions and 132 genes.
The model file names no subsystems; reactions are grouped by the subsystem or pathway that their identifiers have in BiGG, VMH, KEGG or MetaCyc, so a group may be only a fragment of its pathway.

1. 3,4-Dihydroxy-2-butanone-4-phosphate synthase, EC 4.1.99.12
   D-ribulose 5-phosphate(2-) → (2S)-2-hydroxy-3-oxobutyl phosphate(2-) + formate + hydron  (cytosol)
   Genes: CNLHDLOB_03157

2. 5-amino-6-(5-phosphoribosylamino)uracil reductase, EC 1.1.1.193
   5-amino-6-(5-phospho-D-ribosylamino)uracil(2-) + hydron + NADPH(4-) → 5-amino-6-(5-phosphoribitylamino)uracil(2-) + NADP(3-)  (cytosol)
   Genes: CNLHDLOB_00486

3. pyrimidine phosphatase, EC 3.1.3.-, 3.1.3.104
   5-amino-6-(5-phosphoribitylamino)uracil(2-) + H2O → 5-amino-6-(D-ribitylamino)uracil + phosphate  (cytosol)
   Genes: CNLHDLOB_00907 or CNLHDLOB_03943

4. glutathione oxidoreductase, EC 1.8.1.7
   glutathione disulfide(2-) + hydron + NADPH(4-) ⇌ 2 glutathionate(1-) + NADP(3-)  (cytosol)
   Genes: CNLHDLOB_03619

5. formaldehyde glutathione ligase (spontaneous), EC 4.4.1.22
   formaldehyde + glutathionate(1-) ⇌ S-(hydroxymethyl)glutathione(1-)  (cytosol)
   Genes: none (spontaneous)

6. formaldehyde dehydrogenase, EC 1.1.1, 1.1.1.284
   S-(hydroxymethyl)glutathione(1-) + NAD(1-) ⇌ S-formylglutathionate(1-) + hydron + NADH(2-)  (cytosol)
   Genes: CNLHDLOB_00433

7. S-Formylglutathione hydralase, EC 3.1.2.12
   S-formylglutathionate(1-) + H2O → formate + glutathionate(1-) + hydron  (cytosol)
   Genes: CNLHDLOB_02213 or CNLHDLOB_00432

8. coproporphyrinogen oxidase (O2 required), EC 1.3.3.3
   coproporphyrinogen III(4-) + 2 hydron + dioxygen → 2 CO2 + 2 H2O + protoporphyrinogen(2-)  (cytosol)
   Genes: CNLHDLOB_02488

9. protoporphyrinogen oxidase (aerobic), EC 1.3.3.4
   1.5 dioxygen + protoporphyrinogen(2-) → 3 H2O + protoporphyrinate  (cytosol)
   Genes: CNLHDLOB_03978

10. Ferrochelatase, EC 4.99.1.1
   iron(2+) + protoporphyrinate → 2 hydron + ferroheme b(2-)  (cytosol)
   Genes: CNLHDLOB_00546 or CNLHDLOB_02483 or CNLHDLOB_01082

11. uroporphyrinogen decarboxylase (uroporphyrinogen III), EC 4.1.1.37
   4 hydron + uroporphyrinogen III(8-) → 4 CO2 + coproporphyrinogen III(4-)  (cytosol)
   Genes: CNLHDLOB_04178

12. Oxygen Independent coproporphyrinogen-III oxidase, EC 1.3.98.3, 1.3.99.22
   2 (S)-S-adenosyl-L-methionine + coproporphyrinogen III(4-) → 2 CO2 + 2 5'-deoxyadenosine + 2 L-methionine + protoporphyrinogen(2-)  (cytosol)
   Genes: CNLHDLOB_03995

13. 5'-deoxyadenosine nuclosidase
   5'-deoxyadenosine + H2O → 5-deoxy-D-ribose + adenine  (cytosol)
   Genes: CNLHDLOB_00154

14. protoporphyrinogen oxidase (anaerobic), EC 1.3.3.4
   3 fumarate(2-) + protoporphyrinogen(2-) → protoporphyrinate + 3 succinate(2-)  (cytosol)
   Genes: CNLHDLOB_03978

15. thiamine-phosphate diphosphorylase, EC 2.5.1.3
   4-amino-2-methyl-5-diphosphonatooxymethylpyrimidine(3-) + 4-methyl-5-(2-phosphonatooxyethyl)thiazole(2-) + hydron → diphosphate(3-) + thiamine(1+) monophosphate(2-)  (cytosol)
   Genes: CNLHDLOB_04174

16. (L-seryl)adenylate synthase
   ATP(4-) + hydron + L-serine ⇌ diphosphate(3-) + L-seryl-AMP  (cytosol)
   Genes: CNLHDLOB_00648

17. enterochelin synthase
   3 2,3-dihydroxybenzoyl 5'-adenylate(1-) + 3 L-seryl-AMP → 6 adenosine 5'-monophosphate(2-) + enterobactin + 9 hydron  (cytosol)
   Genes: CNLHDLOB_00644

18. phosphopantothenoylcysteine decarboxylase, EC 4.1.1.36
   N-[(R)-4-phosphonatopantothenoyl]-L-cysteinate(3-) + hydron → CO2 + D-pantetheine 4'-phosphate(2-)  (cytosol)
   Genes: CNLHDLOB_03766

19. pantetheine-phosphate adenylyltransferase, EC 2.7.7.3
   ATP(4-) + hydron + D-pantetheine 4'-phosphate(2-) → 3'-dephospho-CoA(2-) + diphosphate(3-)  (cytosol)
   Genes: CNLHDLOB_03761

20. dephospho-CoA kinase, EC 2.7.1.24
   ATP(4-) + 3'-dephospho-CoA(2-) → ADP(3-) + coenzyme A(4-) + hydron  (cytosol)
   Genes: CNLHDLOB_00099

21. ThDP adenylyl transferase, EC 2.7.7
   ADP(3-) + hydron + thiamine(1+) diphosphate(3-) → adenosine thiamine triphosphate(2-) + phosphate  (cytosol)

22. o-succinylbenzoate-CoA ligase, EC 6.2.1.26
   ATP(4-) + coenzyme A(4-) + 2-succinatobenzoate → adenosine 5'-monophosphate(2-) + diphosphate(3-) + 4-(2-carboxyphenyl)-4-oxobutanoyl-CoA(5-)  (cytosol)
   Genes: CNLHDLOB_02322

23. 1,4-dihydroxy-2-napthoyl-CoA synthase
   hydron + 4-(2-carboxyphenyl)-4-oxobutanoyl-CoA(5-) → 1,4-dihydroxy-2-naphthoyl-CoA(4-) + H2O  (cytosol)
   Genes: CNLHDLOB_02324

24. 1,4-dihydroxy-2-napthoyl-CoA thioesterase
   1,4-dihydroxy-2-naphthoyl-CoA(4-) + H2O → coenzyme A(4-) + 1,4-dihydroxy-2-naphthoate + hydron  (cytosol)
   Genes: CNLHDLOB_01734

25. 1,4-dihydroxy-2-naphthoate octaprenyltransferase, EC 2.5.1.74
   1,4-dihydroxy-2-naphthoate + hydron + all-trans-octaprenyl diphosphate(3-) → 2-demethylmenaquinol-8 + CO2 + diphosphate(3-)  (cytosol)
   Genes: CNLHDLOB_04112

26. S-adenosylmethione:2-demthylmenaquinole methyltransferase (menaquinone 8), EC 2.1.1.163
   2-demethylmenaquinol-8 + (S)-S-adenosyl-L-methionine → S-adenosyl-L-homocysteine zwitterion + hydron + menaquinol-8  (cytosol)
   Genes: CNLHDLOB_03963

27. nicotinamide-nucleotide adenylyltransferase, EC 2.7.7.1, 2.7.7.18
   ATP(4-) + hydron + NMN(-) → NAD(1-) + diphosphate(3-)  (cytosol)
   Genes: CNLHDLOB_04657 or CNLHDLOB_00702

28. NAD kinase, EC 2.7.1.23
   ATP(4-) + NAD(1-) → ADP(3-) + hydron + NADP(3-)  (cytosol)
   Genes: CNLHDLOB_02658

29. 2,3-dihydro-2,3-dihydroxybenzoate dehydrogenase, EC 1.3.1.28
   2,3-dihydroxy-2,3-dihydrobenzoate + NAD(1-) ⇌ 2,3-dihydroxybenzoate + hydron + NADH(2-)  (cytosol)
   Genes: CNLHDLOB_00658

30. 2,3-dihydroxybenzoate adenylate synthase, EC 2.7.7.58
   2,3-dihydroxybenzoate + ATP(4-) + hydron → 2,3-dihydroxybenzoyl 5'-adenylate(1-) + diphosphate(3-)  (cytosol)
   Genes: CNLHDLOB_00656

31. 1-deoxy-D-xylulose 5-phosphate synthase, EC 2.2.1.7
   glyceraldehyde 3-phosphate(2-) + hydron + pyruvate → CO2 + 1-deoxy-D-xylulose 5-phosphate(2-)  (cytosol)
   Genes: CNLHDLOB_00492

32. 1-deoxy-D-xylulose reductoisomerase, EC 1.1.1.267
   1-deoxy-D-xylulose 5-phosphate(2-) + hydron + NADPH(4-) → 2-C-methyl-D-erythritol 4-phosphate(2-) + NADP(3-)  (cytosol)
   Genes: CNLHDLOB_00167

33. 2-C-methyl-D-erythritol 4-phosphate cytidylyltransferase, EC 2.7.7.60
   2-C-methyl-D-erythritol 4-phosphate(2-) + CTP(4-) + hydron → 4-CDP-2-C-methyl-D-erythritol(2-) + diphosphate(3-)  (cytosol)
   Genes: CNLHDLOB_02762

34. 4-(cytidine 5'-diphospho)-2-C-methyl-D-erythritol kinase, EC 2.7.1.148
   4-CDP-2-C-methyl-D-erythritol(2-) + ATP(4-) → 4-CDP-2-C-methyl-D-erythritol 2-phosphate(4-) + ADP(3-) + hydron  (cytosol)
   Genes: CNLHDLOB_01304

35. 2-C-methyl-D-erythritol 2,4-cyclodiphosphate synthase, EC 4.6.1.12
   4-CDP-2-C-methyl-D-erythritol 2-phosphate(4-) → 2-C-methyl-D-erythritol 2,4-cyclic diphosphate(2-) + cytidine 5'-monophosphate(2-)  (cytosol)
   Genes: CNLHDLOB_02761

36. nicotinate-nucleotide diphosphorylase (carboxylating), EC 2.4.2.19
   2 hydron + 5-O-phosphonato-alpha-D-ribofuranosyl diphosphate(5-) + quinolinate(2-) → CO2 + nicotinate D-ribonucleotide(2-) + diphosphate(3-)  (cytosol)
   Genes: CNLHDLOB_00104

37. Nicotinate-nucleotide dimethylbenzimidazole phosphoribosyltransferase, EC 2.4.2.21
   5,6-dimethylbenzimidazole + nicotinate D-ribonucleotide(2-) → alpha-ribazole 5'-phosphate(2-) + hydron + nicotinate  (cytosol)
   Genes: CNLHDLOB_02036

38. alpha-ribazole 5-phosphate phosphatase, EC 3.1.3.73
   alpha-ribazole 5'-phosphate(2-) + H2O → phosphate + alpha-ribazole  (cytosol)
   Genes: CNLHDLOB_00701

39. Adenosylcobalamin 5'-phosphate synthase, EC 2.7.8.26
   adenosylcobinamide guanosyl diphosphate(1-) + alpha-ribazole → cobamamide + guanosine 5'-monophosphate(2-) + hydron  (cytosol)
   Genes: CNLHDLOB_02037

40. cob(I)alamin adenosyltransferase, EC 2.5.1.17
   ATP(4-) + cob(I)alamin(1-) + hydron ⇌ cobamamide + triphosphate(4-)  (cytosol)
   Genes: CNLHDLOB_01370

41. Cobinamide adenyltransferase, EC 2.5.1.17
   ATP(4-) + cobinamide + hydron ⇌ adenosylcobinamide + triphosphate(4-)  (cytosol)
   Genes: CNLHDLOB_01370

42. Adenosyl cobinamide kinase, EC 2.7.1.156
   adenosylcobinamide + ATP(4-) → adenosylcobinamide phosphate(1-) + ADP(3-) + hydron  (cytosol)
   Genes: CNLHDLOB_02038

43. Adenosyl cobinamide phosphate guanyltransferase, EC 2.7.7.62
   adenosylcobinamide phosphate(1-) + GTP(4-) + hydron → adenosylcobinamide guanosyl diphosphate(1-) + diphosphate(3-)  (cytosol)
   Genes: CNLHDLOB_02038

44. Octaprenyl-hydroxybenzoate decarboxylase, EC 4.1.1.98
   4-hydroxy-3-octaprenylbenzoate + hydron → 2-octaprenylphenol + CO2  (cytosol)
   Genes: CNLHDLOB_02374

45. 2-Octaprenylphenol hydroxylase (anaerobic)
   2-octaprenylphenol + 2 ATP(4-) + 3 H2O + NAD(1-) → 3-(all-trans-octaprenyl)benzene-1,2-diol + 2 ADP(3-) + 3 hydron + NADH(2-) + 2 phosphate  (cytosol)

46. 2-octaprenyl-6-hydroxyphenol methylase, EC 2.1.1.222
   3-(all-trans-octaprenyl)benzene-1,2-diol + (S)-S-adenosyl-L-methionine → 2-methoxy-6-(all-trans-octaprenyl)phenol + S-adenosyl-L-homocysteine zwitterion + hydron  (cytosol)
   Genes: CNLHDLOB_02291

47. 2-octaprenyl-6-methoxyphenol hydroxylase (NADPH)
   2-methoxy-6-(all-trans-octaprenyl)phenol + hydron + NADPH(4-) + dioxygen → 6-methoxy-2-octaprenylhydroquinone + H2O + NADP(3-)  (cytosol)
   Genes: CNLHDLOB_02945

48. 2-Octaprenyl-6-methoxy-benzoquinol methylase, EC 2.1.1.201
   6-methoxy-2-octaprenylhydroquinone + (S)-S-adenosyl-L-methionine → 5-methoxy-2-methyl-3-octaprenylhydroquinone + S-adenosyl-L-homocysteine zwitterion + hydron  (cytosol)
   Genes: CNLHDLOB_03963

49. 2-Octaprenyl-3-methyl-6-methoxy-1,4-benzoquinol hydroxylase (anaerobic)
   5-methoxy-2-methyl-3-octaprenylhydroquinone + 2 ATP(4-) + 3 H2O + NAD(1-) → 3-demethylubiquinol-8 + 2 ADP(3-) + 3 hydron + NADH(2-) + 2 phosphate  (cytosol)

50. 3-Dimethylubiquinonol 3-methyltransferase, EC 2.1.1.64
   3-demethylubiquinol-8 + (S)-S-adenosyl-L-methionine → S-adenosyl-L-homocysteine zwitterion + hydron + ubiquinol-8  (cytosol)
   Genes: CNLHDLOB_02291

51. 1-hydroxy-2-methyl-2-(E)-butenyl 4-diphosphate reductase (dmpp), EC 1.17.1.2
   (2E)-4-hydroxy-3-methylbut-2-enyl diphosphate(3-) + hydron + NADH(2-) → prenyl diphosphate(3-) + H2O + NAD(1-)  (cytosol)
   Genes: CNLHDLOB_00027

52. dimethylallyltranstransferase, EC 2.5.1.1
   prenyl diphosphate(3-) + isopentenyl diphosphate(3-) → geranyl diphosphate(3-) + diphosphate(3-)  (cytosol)
   Genes: CNLHDLOB_00493

53. geranyltranstransferase, EC 2.5.1.10
   geranyl diphosphate(3-) + isopentenyl diphosphate(3-) → 2-trans,6-trans-farnesyl diphosphate(3-) + diphosphate(3-)  (cytosol)
   Genes: CNLHDLOB_00493

54. Undecaprenyl diphosphate synthase, EC 2.5.1, 2.5.1.31, 2.5.1.
   2-trans,6-trans-farnesyl diphosphate(3-) + 8 isopentenyl diphosphate(3-) → 8 diphosphate(3-) + ditrans,polycis-undecaprenyl diphosphate(3-)  (cytosol)
   Genes: CNLHDLOB_00168

55. Octaprenyl pyrophosphate synthase, EC 2.5.1.90
   2-trans,6-trans-farnesyl diphosphate(3-) + 5 isopentenyl diphosphate(3-) → all-trans-octaprenyl diphosphate(3-) + 5 diphosphate(3-)  (cytosol)
   Genes: CNLHDLOB_03305

56. Hydroxybenzoate octaprenyltransferase, EC 2.5.1.39
   4-hydroxybenzoate + all-trans-octaprenyl diphosphate(3-) → 4-hydroxy-3-octaprenylbenzoate + diphosphate(3-)  (cytosol)
   Genes: CNLHDLOB_04225

57. isopentenyl-diphosphate D-isomerase, EC 5.3.3.2
   isopentenyl diphosphate(3-) ⇌ prenyl diphosphate(3-)  (cytosol)
   Genes: CNLHDLOB_02927

58. NAD nucleosidase, EC 3.2.2.5, 3.2.2.6, 3.5.1.-
   H2O + NAD(1-) → ADP-D-ribose(2-) + hydron + nicotinamide  (cytosol)

59. 1-hydroxy-2-methyl-2-(E)-butenyl 4-diphosphate reductase (ipdp), EC 1.17.1.2
   (2E)-4-hydroxy-3-methylbut-2-enyl diphosphate(3-) + hydron + NADH(2-) → H2O + isopentenyl diphosphate(3-) + NAD(1-)  (cytosol)
   Genes: CNLHDLOB_00027

60. Pyridoxine 5'-phosphate synthase
   1-deoxy-D-xylulose 5-phosphate(2-) + NAD(1-) + 4-(phosphonatooxy)-L-threonine(2-) → CO2 + 2 H2O + hydron + NADH(2-) + pyridoxine 5'-phosphate(2-) + phosphate  (cytosol)
   Genes: CNLHDLOB_02610 and CNLHDLOB_00051

61. diaminohydroxyphosphoribosylaminopryrimidine deaminase (25drapp), EC 3.5.4.26
   2,5-diamino-6-(1-D-ribosylamino)pyrimidin-4(3H)-one 5'-phosphate(2-) + H2O + hydron → 5-amino-6-(5-phospho-D-ribosylamino)uracil(2-) + ammonium  (cytosol)
   Genes: CNLHDLOB_00486

62. aspartate 1-decarboxylase, EC 4.1.1.11, 4.1.1.15
   L-aspartate(1-) + hydron → beta-alanine + CO2  (cytosol)
   Genes: CNLHDLOB_00126

63. pantothenate synthase, EC 6.3.2.1
   beta-alanine + ATP(4-) + (R)-pantoate → adenosine 5'-monophosphate(2-) + hydron + (R)-pantothenate + diphosphate(3-)  (cytosol)
   Genes: CNLHDLOB_00128

64. Biotin sulfoxide reductase, EC 1.-.-.-
   biotinate sulfoxide(1-) + hydron + NADPH(4-) → biotinate + H2O + NADP(3-)  (cytosol)
   Genes: CNLHDLOB_03673

65. NADP phosphatase, EC 3.1.3.-, 3.1.3.1, 3.1.3.2
   H2O + NADP(3-) → NAD(1-) + phosphate  (cytosol)

66. Erythrose 4-phosphate dehydrogenase, EC 1.2.1.72
   D-erythrose 4-phosphate(2-) + H2O + NAD(1-) ⇌ 4-O-phosphonato-D-erythronate(3-) + 2 hydron + NADH(2-)  (cytosol)
   Genes: CNLHDLOB_02964 or CNLHDLOB_01827 or CNLHDLOB_01494

67. Erythronate 4-phosphate (4per) dehydrogenase, EC 1.1.1.290
   4-O-phosphonato-D-erythronate(3-) + NAD(1-) ⇌ hydron + NADH(2-) + (R)-3-hydroxy-2-oxo-4-(phosphonatoooxy)butanoate  (cytosol)
   Genes: CNLHDLOB_02383

68. Biotin sulfoxide reductase
   biotinate sulfoxide(1-) + hydron + NADH(2-) → biotinate + H2O + NAD(1-)  (cytosol)
   Genes: CNLHDLOB_03673

69. pyridoxine 5'-phosphate oxidase (anaerboic
   NAD(1-) + pyridoxine 5'-phosphate(2-) → hydron + NADH(2-) + pyridoxal 5'-phosphate(2-)  (cytosol)

70. flavin reductase, EC 1.5.1.30, 1.5.1.41
   hydron + NADPH(4-) + riboflavin → NADP(3-) + 1,5-dihydroriboflavin  (cytosol)
   Genes: CNLHDLOB_03972 or (CNLHDLOB_02779 and CNLHDLOB_02778)

71. dihydrofolate reductase, EC 1.5.1.3
   dihydrofolate(2-) + hydron + NADPH(4-) ⇌ NADP(3-) + (6S)-5,6,7,8-tetrahydrofolate(2-)  (cytosol)
   Genes: CNLHDLOB_01651 or CNLHDLOB_00047

72. 2-dehydropantoate 2-reductase, EC 1.1.1.169
   2-dehydropantoate + hydron + NADPH(4-) → NADP(3-) + (R)-pantoate  (cytosol)
   Genes: CNLHDLOB_00497 or CNLHDLOB_03905

73. flavin reductase (NAD), EC 1.5.1.36, 1.5.1.41
   hydron + NADH(2-) + riboflavin → NAD(1-) + 1,5-dihydroriboflavin  (cytosol)
   Genes: CNLHDLOB_03972

74. 7-cyano-7-deazaguanine reductase, EC 1.7.1.13
   3 hydron + 2 NADPH(4-) + 7-cyano-7-deazaguanine → 2 NADP(3-) + 7-ammoniomethyl-7-deazaguanine  (cytosol)
   Genes: CNLHDLOB_04432

75. 7-deaza-7-carboxyguanine synthase, EC 4.3.99.3
   5,6,7,8-tetrahydropterin-6-carboxylate + hydron → 7-carboxylato-7-deazaguanine + ammonium  (cytosol)

76. 7-cyano-7-carbaguanine synthase, EC 6.3.4.20
   ATP(4-) + 7-carboxylato-7-deazaguanine + ammonium → ADP(3-) + H2O + hydron + phosphate + 7-cyano-7-deazaguanine  (cytosol)
   Genes: CNLHDLOB_00516

77. Dihydromonapterin reductase
   7,8-dihydromonapterin + hydron + NADPH(4-) → NADP(3-) + tetrahydromonapterin  (cytosol)
   Genes: CNLHDLOB_01651

78. 2-succinyl-5-enolpyruvyl-6-hydroxy-3-cyclohexene-1-carboxylate synthase, EC 2.2.1.9
   2-oxoglutarate(2-) + hydron + isochorismate(2-) → (1R,2S,5S,6S)-2-(3-carboxylatopropanoyl)-5-[(1-carboxylatovinyl)oxy]-6-hydroxycyclohex-3-ene-1-carboxylate + CO2  (cytosol)
   Genes: CNLHDLOB_02326

79. 2-succinyl-6-hydroxy-2,4-cyclohexadiene 1-carboxylate synthase, EC 4.2.99.20
   (1R,2S,5S,6S)-2-(3-carboxylatopropanoyl)-5-[(1-carboxylatovinyl)oxy]-6-hydroxycyclohex-3-ene-1-carboxylate → (1R,6R)-2-(3-carboxylatopropanoyl)-6-hydroxycyclohexa-2,4-diene-1-carboxylate + pyruvate  (cytosol)
   Genes: CNLHDLOB_02325

80. O-succinylbenzoate-CoA synthase, EC 4.2.1.113
   (1R,6R)-2-(3-carboxylatopropanoyl)-6-hydroxycyclohexa-2,4-diene-1-carboxylate → H2O + 2-succinatobenzoate  (cytosol)
   Genes: CNLHDLOB_02323

81. 2-Octaprenyl-3-methyl-6-methoxy-1,4-benzoquinol hydroxylase (NADPHl)
   5-methoxy-2-methyl-3-octaprenylhydroquinone + hydron + NADPH(4-) + dioxygen → 3-demethylubiquinol-8 + H2O + NADP(3-)  (cytosol)
   Genes: CNLHDLOB_00724

82. 2-Octaprenylphenol hydroxylase (NADPH)
   2-octaprenylphenol + hydron + NADPH(4-) + dioxygen → 3-(all-trans-octaprenyl)benzene-1,2-diol + H2O + NADP(3-)  (cytosol)
   Genes: CNLHDLOB_02944

83. alanine transaminase
   L-alanine + pyridoxal 5'-phosphate(2-) → pyridoxamine 5'-phosphate(1-) + pyruvate  (cytosol)
   Genes: CNLHDLOB_00933 or CNLHDLOB_02597

84. pyridoxamine 5'-phosphate oxidase, EC 1.4.3.5
   H2O + dioxygen + pyridoxamine 5'-phosphate(1-) → hydrogen peroxide + ammonium + pyridoxal 5'-phosphate(2-)  (cytosol)
   Genes: CNLHDLOB_01685

85. D-alanine transaminase
   D-alanine + pyridoxal 5'-phosphate(2-) → pyridoxamine 5'-phosphate(1-) + pyruvate  (cytosol)
   Genes: CNLHDLOB_02597 or CNLHDLOB_00933

86. hypothetical enyme, EC 3.1.3.74
   H2O + pyridoxamine 5'-phosphate(1-) → phosphate + pyridoxaminium(1+)  (cytosol)

87. Pyridoxal 5-phosphate phosphatase, EC 3.1.3.74
   H2O + pyridoxal 5'-phosphate(2-) → phosphate + pyridoxal  (cytosol)
   Genes: CNLHDLOB_00518 or CNLHDLOB_03956 or CNLHDLOB_00828 or CNLHDLOB_00733

88. O-Phospho-4-hydroxy-L-threonine:2-oxoglutarate aminotransferase, EC 2.6.1.52
   L-glutamate(1-) + (R)-3-hydroxy-2-oxo-4-(phosphonatoooxy)butanoate ⇌ 2-oxoglutarate(2-) + 4-(phosphonatooxy)-L-threonine(2-)  (cytosol)
   Genes: CNLHDLOB_00970

89. pantothenate kinase, EC 2.7.1.33
   ATP(4-) + (R)-pantothenate → (R)-4'-phosphonatopantothenate(3-) + ADP(3-) + hydron  (cytosol)
   Genes: CNLHDLOB_04155

90. Pyridoxine 5-phosphate phosphatase, EC 3.1.3.74
   H2O + pyridoxine 5'-phosphate(2-) → phosphate + pyridoxine  (cytosol)
   Genes: CNLHDLOB_00828

91. pyridoxine kinase, EC 2.7.1.35
   ATP(4-) + pyridoxine → ADP(3-) + hydron + pyridoxine 5'-phosphate(2-)  (cytosol)
   Genes: CNLHDLOB_02470

92. pyridoxine 5'-phosphate oxidase, EC 1.4.3.5
   dioxygen + pyridoxine 5'-phosphate(2-) → hydrogen peroxide + pyridoxal 5'-phosphate(2-)  (cytosol)
   Genes: CNLHDLOB_01685

93. nicotinamidase, EC 3.5.1.19
   H2O + nicotinamide → nicotinate + ammonium  (cytosol)
   Genes: CNLHDLOB_01816

94. nicotinic acid mononucleotide pyrophosphorylase, EC 6.3.4.21
   ATP(4-) + H2O + nicotinate + 5-O-phosphonato-alpha-D-ribofuranosyl diphosphate(5-) → ADP(3-) + nicotinate D-ribonucleotide(2-) + phosphate + diphosphate(3-)  (cytosol)
   Genes: CNLHDLOB_00994

95. thiazole phosphate synthesis
   ATP(4-) + L-cysteine zwitterion + 1-deoxy-D-xylulose 5-phosphate(2-) + L-tyrosine → p-hydroxybenzyl alcohol + 4-methyl-5-(2-phosphonatooxyethyl)thiazole(2-) + L-alanine + adenosine 5'-monophosphate(2-) + CO2 + H2O + hydron + diphosphate(3-)  (cytosol)
   Genes: CNLHDLOB_03218

96. triphosphoribosyl-dephospho-CoA synthase, EC 2.4.2.52
   ATP(4-) + 3'-dephospho-CoA(2-) → 2'-(5-triphosphoribosyl)-3'-dephospho-CoA(6-) + adenine  (cytosol)
   Genes: CNLHDLOB_00676

97. thiamine-phosphate kinase, EC 2.7.4.16
   ATP(4-) + thiamine(1+) monophosphate(2-) → ADP(3-) + thiamine(1+) diphosphate(3-)  (cytosol)
   Genes: CNLHDLOB_00489

98. thiamin pyrophosphatase, EC 3.6.1, 3.6.1.-, 3.6.1.15
   H2O + thiamine(1+) diphosphate(3-) → hydron + phosphate + thiamine(1+) monophosphate(2-)  (cytosol)
   Genes: CNLHDLOB_01251

99. riboflavin synthase, EC 2.5.1.9
   2 6,7-dimethyl-8-(1-D-ribityl)lumazine → 5-amino-6-(D-ribitylamino)uracil + riboflavin  (cytosol)
   Genes: CNLHDLOB_01710

100. hydroxymethylpyrimidine kinase (ATP), EC 2.7.1.49
   4-amino-5-hydroxymethyl-2-methylpyrimidine + ATP(4-) → 4-amino-2-methyl-5-phosphonatooxymethylpyrimidine(2-) + ADP(3-) + hydron  (cytosol)
   Genes: CNLHDLOB_02159 or CNLHDLOB_02470

101. phosphomethylpyrimidine kinase, EC 2.7.4.7
   4-amino-2-methyl-5-phosphonatooxymethylpyrimidine(2-) + ATP(4-) → 4-amino-2-methyl-5-diphosphonatooxymethylpyrimidine(3-) + ADP(3-)  (cytosol)
   Genes: CNLHDLOB_02159

102. 2-Methyl-4-amino-5-hydroxymethylpyrimidine diphosphatase
   4-amino-2-methyl-5-diphosphonatooxymethylpyrimidine(3-) + H2O → 4-amino-2-methyl-5-phosphonatooxymethylpyrimidine(2-) + hydron + phosphate  (cytosol)
   Genes: CNLHDLOB_00518 or CNLHDLOB_01251

103. isochorismate synthase, EC 5.4.4.2
   chorismate(2-) ⇌ isochorismate(2-)  (cytosol)
   Genes: CNLHDLOB_02327

104. isochorismatase, EC 3.3.2.1
   H2O + isochorismate(2-) → 2,3-dihydroxy-2,3-dihydrobenzoate + pyruvate  (cytosol)
   Genes: CNLHDLOB_00657

105. glutamate-1-semialdehyde aminotransferase, EC 5.4.3.8
   (S)-4-amino-5-oxopentanoic acid ⇌ 5-aminolevulinic acid  (cytosol)
   Genes: CNLHDLOB_00149

106. porphobilinogen synthase, EC 4.2.1.24
   2 5-aminolevulinic acid → 2 H2O + hydron + porphobilinogen(1-)  (cytosol)
   Genes: CNLHDLOB_00445

107. hydroxymethylbilane synthase, EC 2.5.1.61, 4.3.1.8
   H2O + 4 porphobilinogen(1-) → preuroporphyrinogen(8-) + 4 ammonium  (cytosol)
   Genes: CNLHDLOB_03936

108. uroporphyrinogen-III synthase, EC 4.2.1.75
   preuroporphyrinogen(8-) → H2O + uroporphyrinogen III(8-)  (cytosol)
   Genes: CNLHDLOB_03935

109. uroporphyrinogen methyltransferase, EC 2.1.1.107
   2 (S)-S-adenosyl-L-methionine + uroporphyrinogen III(8-) → 2 S-adenosyl-L-homocysteine zwitterion + precorrin-2(7-) + hydron  (cytosol)
   Genes: CNLHDLOB_03490

110. 4-amino-4-deoxychorismate synthase, EC 2.6.1.85
   chorismate(2-) + L-glutamine → 4-amino-4-deoxychorismate(1-) + L-glutamate(1-)  (cytosol)
   Genes: CNLHDLOB_01859 and CNLHDLOB_03482

111. 4-aminobenzoate synthase, EC 4.1.3.38
   4-amino-4-deoxychorismate(1-) → 4-aminobenzoate + hydron + pyruvate  (cytosol)
   Genes: CNLHDLOB_01157 or CNLHDLOB_04224

112. dihydropteroate synthase, EC 2.5.1.15
   4-aminobenzoate + (2-amino-4-hydroxy-7,8-dihydropteridin-6-yl)methyl diphosphate(3-) → 7,8-dihydropteroate + diphosphate(3-)  (cytosol)
   Genes: CNLHDLOB_03295

113. dihydrofolate synthase, EC 6.3.2.12, 6.3.2.17
   ATP(4-) + 7,8-dihydropteroate + L-glutamate(1-) → ADP(3-) + dihydrofolate(2-) + hydron + phosphate  (cytosol)
   Genes: CNLHDLOB_02378

114. p-aminobenzoyl-glutamate hydrolase
   N-(4-aminobenzoyl)-L-glutamate + H2O ⇌ 4-aminobenzoate + L-glutamate(1-)  (cytosol)
   Genes: CNLHDLOB_01444 and CNLHDLOB_01445

115. gamma-glutamylcysteine synthetase, EC 6.3.2.2
   ATP(4-) + L-cysteine zwitterion + L-glutamate(1-) → ADP(3-) + L-gamma-glutamyl-L-cysteinate(1-) + hydron + phosphate  (cytosol)
   Genes: CNLHDLOB_02701

116. glutathione synthetase, EC 6.3.2.3
   ATP(4-) + L-gamma-glutamyl-L-cysteinate(1-) + glycine → ADP(3-) + glutathionate(1-) + hydron + phosphate  (cytosol)
   Genes: CNLHDLOB_02981

117. nicotinamide-nucleotide amidase, EC 3.5.1.42
   H2O + NMN(-) → ammonium + nicotinate D-ribonucleotide(2-)  (cytosol)
   Genes: CNLHDLOB_02714

118. NAD synthase (nh3), EC 6.3.1.5, 6.3.5.1
   ATP(4-) + deamido-NAD(2-) + ammonium → adenosine 5'-monophosphate(2-) + hydron + NAD(1-) + diphosphate(3-)  (cytosol)
   Genes: CNLHDLOB_01788

119. 1-Deoxy-D-xylulose kinase, EC 2.7.1
   ATP(4-) + 1-deoxy-D-xylulose → ADP(3-) + 1-deoxy-D-xylulose 5-phosphate(2-) + hydron  (cytosol)
   Genes: CNLHDLOB_03688

120. 3-methyl-2-oxobutanoate hydroxymethyltransferase, EC 2.1.2.11
   3-methyl-2-oxobutanoate + H2O + (6R)-5,10-methylenetetrahydrofolate(2-) → 2-dehydropantoate + (6S)-5,6,7,8-tetrahydrofolate(2-)  (cytosol)
   Genes: CNLHDLOB_00129

121. thiamine kinase, EC 2.7.1.89
   ATP(4-) + thiamine(1+) → ADP(3-) + hydron + thiamine(1+) monophosphate(2-)  (cytosol)
   Genes: CNLHDLOB_01167

122. Chorismate pyruvate lyase, EC 4.1.3.40
   chorismate(2-) → 4-hydroxybenzoate + pyruvate  (cytosol)
   Genes: CNLHDLOB_04224 or CNLHDLOB_01157

123. L-aspartate oxidase
   L-aspartate(1-) + ubiquinone-8 → hydron + iminoaspartate + ubiquinol-8  (cytosol)
   Genes: CNLHDLOB_02620

124. quinolinate synthase, EC 2.5.1.72
   glycerone phosphate(2-) + iminoaspartate → 2 H2O + phosphate + quinolinate(2-)  (cytosol)
   Genes: CNLHDLOB_00812

125. L-aspartate oxidase, EC 1.5.99
   L-aspartate(1-) + fumarate(2-) → hydron + iminoaspartate + succinate(2-)  (cytosol)
   Genes: CNLHDLOB_02620

126. L-aspartate oxidase
   L-aspartate(1-) + menaquinone-8 → hydron + iminoaspartate + menaquinol-8  (cytosol)
   Genes: CNLHDLOB_02620

127. L-aspartate oxidase, EC 1.4.3.16
   L-aspartate(1-) + dioxygen → hydrogen peroxide + hydron + iminoaspartate  (cytosol)
   Genes: CNLHDLOB_02620

128. 2,3-dihydroxybenzoylserine hydrolase
   N-(2,3-dihydroxybenzoyl)-L-serinate + H2O → 2,3-dihydroxybenzoate + L-serine  (cytosol)

129. NMN nucleosidase, EC 3.2.2.14
   H2O + NMN(-) → hydron + nicotinamide + D-ribofuranose 5-phosphate(2-)  (cytosol)

130. adenosylmethionine-8-amino-7-oxononanoate transaminase, EC 2.6.1.62
   (8S)-8-amino-7-oxononanoic acid zwitterion + (S)-S-adenosyl-L-methionine ⇌ S-adenosyl-4-methylthio-2-oxobutanoate + (7R,8S)-7,8-diammoniononanoate  (cytosol)
   Genes: CNLHDLOB_00836

131. dethiobiotin synthase, EC 6.3.3.3
   ATP(4-) + CO2 + (7R,8S)-7,8-diammoniononanoate → ADP(3-) + (4R,5S)-dethiobiotin(1-) + 3 hydron + phosphate  (cytosol)
   Genes: CNLHDLOB_00840

132. glutathione hydralase (periplasmic), EC 3.4.19, 3.4.19.13
   glutathionate(1-) + H2O → L-cysteinylglycine zwitterion + L-glutamate(1-)  (periplasm)
   Genes: CNLHDLOB_03565

133. Malonyl-CoA methyltransferase
   (S)-S-adenosyl-L-methionine + malonyl-CoA(5-) → S-adenosyl-L-homocysteine zwitterion + malonyl-CoA methyl ester(4-)  (cytosol)
   Genes: CNLHDLOB_00839

134. tyrosine lyase, EC 4.1.99.19
   (S)-S-adenosyl-L-methionine + NADPH(4-) + L-tyrosine → p-cresol + 5'-deoxyadenosine + dehydroglycinate + hydron + L-methionine + NADP(3-)  (cytosol)
   Genes: CNLHDLOB_04171

135. carboxy-S-adenosyl-L-methionine synthase
   (S)-S-adenosyl-L-methionine + prephenate(2-) → S-adenosyl-S-carboxymethyl-L-homocysteine dizwitterion + H2O + keto-phenylpyruvate  (cytosol)
   Genes: CNLHDLOB_01919

136. 4-Hydroxy-L-threonine kinase, EC 2.7.1
   4-hydroxy-L-threonine + ATP(4-) → ADP(3-) + hydron + 4-(phosphonatooxy)-L-threonine(2-)  (cytosol)
   Genes: CNLHDLOB_00002

137. GTP cyclohydrolase II (25drapp), EC 3.5.4.25
   GTP(4-) + 3 H2O → 2,5-diamino-6-(1-D-ribosylamino)pyrimidin-4(3H)-one 5'-phosphate(2-) + formate + 2 hydron + diphosphate(3-)  (cytosol)
   Genes: CNLHDLOB_01382

138. GTP diphosphokinase, EC 2.7.6.5
   ATP(4-) + GTP(4-) → adenosine 5'-monophosphate(2-) + guanosine 3'-diphosphate 5'-triphosphate(7-) + hydron  (cytosol)
   Genes: CNLHDLOB_02799

139. guanosine 3'-diphosphate 5'-triphosphate 3'-diphosphatase, EC 3.1.7.2
   guanosine 3'-diphosphate 5'-triphosphate(7-) + H2O → GTP(4-) + diphosphate(3-)  (cytosol)
   Genes: CNLHDLOB_03778

140. GTP cyclohydrolase I, EC 3.5.4.16
   GTP(4-) + H2O → 7,8-dihydroneopterin 3'-triphosphate(4-) + formate + hydron  (cytosol)
   Genes: CNLHDLOB_02212

141. Dihydroneopterin triphosphate pyrophosphatase, EC 3.6.1.67
   7,8-dihydroneopterin 3'-triphosphate(4-) + H2O → 7,8-dihydroneopterin 3'-phosphate(2-) + hydron + diphosphate(3-)  (cytosol)
   Genes: CNLHDLOB_01914 or CNLHDLOB_00096

142. dihydroneopterin triphosphate 2'-epimerase, EC 5.1.99.
   7,8-dihydroneopterin 3'-triphosphate(4-) ⇌ 7,8-dihydromonapterin 3-triphosphate(4-)  (cytosol)
   Genes: CNLHDLOB_02366

143. 6-carboxy-5,6,7,8-tetrahydropterin synthase, EC 4.1.2.50
   7,8-dihydroneopterin 3'-triphosphate(4-) + H2O → acetaldehyde + 5,6,7,8-tetrahydropterin-6-carboxylate + hydron + triphosphate(4-)  (cytosol)
   Genes: CNLHDLOB_02780

144. guanosine-3',5'-bis(diphosphate) 3'-diphosphatase, EC 3.1.7.2
   H2O + guanosine 3',5'-bis(diphosphate)(6-) → GDP(3-) + diphosphate(3-)  (cytosol)
   Genes: CNLHDLOB_03778

145. GDP diphosphokinase, EC 2.7.6.5
   ATP(4-) + GDP(3-) → adenosine 5'-monophosphate(2-) + hydron + guanosine 3',5'-bis(diphosphate)(6-)  (cytosol)
   Genes: CNLHDLOB_02799 or CNLHDLOB_03778

Genes: CNLHDLOB_00933, CNLHDLOB_02597, CNLHDLOB_00486, CNLHDLOB_03157, CNLHDLOB_01710, CNLHDLOB_00907, CNLHDLOB_03943, CNLHDLOB_02488, CNLHDLOB_03619, CNLHDLOB_00493, CNLHDLOB_03935, CNLHDLOB_04178, CNLHDLOB_00168, CNLHDLOB_04174, CNLHDLOB_03766, CNLHDLOB_02470, CNLHDLOB_01685, CNLHDLOB_00970, CNLHDLOB_04657, CNLHDLOB_00702, CNLHDLOB_02159, CNLHDLOB_02658, CNLHDLOB_02327, CNLHDLOB_02323, CNLHDLOB_00658, CNLHDLOB_00657, CNLHDLOB_00518, CNLHDLOB_03956, CNLHDLOB_00828, CNLHDLOB_00733, CNLHDLOB_00149, CNLHDLOB_00492, CNLHDLOB_01304, CNLHDLOB_02761, CNLHDLOB_00104, CNLHDLOB_02291, CNLHDLOB_03761, CNLHDLOB_00167, CNLHDLOB_01382, CNLHDLOB_02374, CNLHDLOB_01859, CNLHDLOB_03482, CNLHDLOB_01157, CNLHDLOB_04224, CNLHDLOB_00701, CNLHDLOB_02799, CNLHDLOB_00546, CNLHDLOB_02483, CNLHDLOB_01082, CNLHDLOB_04225, CNLHDLOB_04155, CNLHDLOB_03305, CNLHDLOB_00099, CNLHDLOB_00027, CNLHDLOB_02714, CNLHDLOB_01816, CNLHDLOB_00126, CNLHDLOB_00840, CNLHDLOB_02701, CNLHDLOB_01788, CNLHDLOB_02038, CNLHDLOB_02037, CNLHDLOB_00489, CNLHDLOB_03688, CNLHDLOB_02610, CNLHDLOB_00051, CNLHDLOB_00445, CNLHDLOB_00644, CNLHDLOB_00129, CNLHDLOB_01167, CNLHDLOB_00648, CNLHDLOB_03673, CNLHDLOB_02212, CNLHDLOB_02378, CNLHDLOB_02620, CNLHDLOB_03295, CNLHDLOB_00812, CNLHDLOB_01370, CNLHDLOB_01251, CNLHDLOB_03972, CNLHDLOB_02779, CNLHDLOB_02778, CNLHDLOB_03778, CNLHDLOB_01914, CNLHDLOB_00096, CNLHDLOB_00433, CNLHDLOB_02366, CNLHDLOB_03936, CNLHDLOB_02762, CNLHDLOB_00994, CNLHDLOB_01651, CNLHDLOB_00047, CNLHDLOB_02036, CNLHDLOB_02964, CNLHDLOB_01827, CNLHDLOB_01494, CNLHDLOB_00497, CNLHDLOB_03905, CNLHDLOB_00836, CNLHDLOB_02981, CNLHDLOB_03995, CNLHDLOB_03978, CNLHDLOB_02322, CNLHDLOB_00128, CNLHDLOB_02927, CNLHDLOB_03490, CNLHDLOB_00676, CNLHDLOB_00656, CNLHDLOB_03963, CNLHDLOB_02383, CNLHDLOB_00154, CNLHDLOB_02213, CNLHDLOB_00432, CNLHDLOB_04112, CNLHDLOB_03565, CNLHDLOB_00839, CNLHDLOB_00516, CNLHDLOB_04432, CNLHDLOB_02780, CNLHDLOB_02325, CNLHDLOB_02945, CNLHDLOB_01444, CNLHDLOB_01445, CNLHDLOB_02326, CNLHDLOB_02324, CNLHDLOB_01734, CNLHDLOB_04171, CNLHDLOB_01919, CNLHDLOB_00002, CNLHDLOB_00724, CNLHDLOB_02944, CNLHDLOB_03218